Purine catabolism in Curtobacterium flaccumfaciens UCD-AKU
Subsystem of AGORA 1.03 Curtobacterium flaccumfaciens UCD-AKU, a genome-scale metabolic model of Curtobacterium flaccumfaciens UCD-AKU. It holds 13 reactions and 12 genes.

reaction | equation | compartment | EC | gene rule | PMID
5AIZCDC: 5aizc decarboxylase | 5-amino-1-(5-phospho-D-ribosyl)imidazole-4-carboxylate + H+ -> 5-amino-1-(5-phospho-D-ribosyl)imidazole + CO2 | cytosol | - | (g.31863.CDS.1839 and g.31863.CDS.1610) or g.31863.CDS.1839 or g.31863.CDS.1610 | -
ADA: Adenosine Deaminase | Adenosine + H2O + H+ -> Inosine + Ammonium | cytosol | 3.5.4.4 | g.31863.CDS.1026 | -
PUNP5: Purine-Nucleoside Phosphorylase (Inosine) | Inosine + phosphate <-> Hypoxanthine + alpha-D-Ribose 1-phosphate | cytosol | 2.4.2.1, 2.4.2.15 | g.31863.CDS.1488 | -
PUNP6: Purine-Nucleoside Phosphorylase (Deoxyinosine) | Deoxyinosine + phosphate <-> 2-Deoxy-D-ribose 1-phosphate + Hypoxanthine | cytosol | 2.4.2.1, 2.4.2.4 | g.31863.CDS.1488 | -
PUNP2: Purine-Nucleoside Phosphorylase (Deoxyadenosine) | 2-deoxyadenosine + phosphate <-> 2-Deoxy-D-ribose 1-phosphate + Adenine | cytosol | 2.4.2.1 | g.31863.CDS.1488 | -
PUNP4: Purine-Nucleoside Phosphorylase (Deoxyguanosine) | Deoxyguanosine + phosphate <-> 2-Deoxy-D-ribose 1-phosphate + Guanine | cytosol | 2.4.2.1, 2.4.2.4 | g.31863.CDS.1488 | -
GUAD: Guanine Deaminase | Guanine + H2O + H+ -> Ammonium + Xanthine | cytosol | 3.5.4.3 | g.31863.CDS.1026 | -
XPPTr: Xanthine phosphoribosyltransferase, reversible | Diphosphate + Xanthosine 5-phosphate <-> 5-Phospho-alpha-D-ribose 1-diphosphate + Xanthine | cytosol | - | g.31863.CDS.687 or g.31863.CDS.1234 | -
PUNP3: Purine-Nucleoside Phosphorylase (Guanosine) | Guanosine + phosphate <-> Guanine + alpha-D-Ribose 1-phosphate | cytosol | 2.4.2.1, 2.4.2.15 | g.31863.CDS.1488 | -
ADNUC: adenosine hydrolase | Adenosine + H2O -> Adenine + D-ribose | cytosol | 3.2.2.1, 3.2.2.7, 3.2.2.8 | g.31863.CDS.880 or (g.31863.CDS.1435 or g.31863.CDS.1303) | -
ALLTN: allantoinase | Allantoin + H2O -> allantoate + H+ | cytosol | 3.5.2.5 | g.31863.CDS.1838 | -
ALLTNR: (S)(+)-Allantoin racemase | Allantoin <-> (R)-Allantoin | cytosol | - | g.31863.CDS.1939 | -
NTD11: 5-Nucleotidase (IMP) | H2O + IMP -> Inosine + phosphate | cytosol | 3.1.3.5, 3.1.3.99 | g.31863.CDS.674 | -